archaetidylserine and archaetidylethanolamine biosynthesis in Blautia sp. KLE 1732
Subsystem of . (ModelSEED/MicrobiomeNotebooks), a genome-scale metabolic model of Blautia sp. KLE 1732. It holds 4 reactions.
The model file names no subsystems; reactions are grouped by the subsystem or pathway that their identifiers have in BiGG, VMH, KEGG or MetaCyc, so a group may be only a fragment of its pathway.

1. rxn44084_c0, EC 2.7.7.67
   (2S)-2,3-bis{[(3R,7R,11R)-3,7,11,15-tetramethylhexadecyl]oxy}propyl phosphate + CTP -> 5'-O-[({[(2S)-2,3-bis{[(3R,7R,11R)-3,7,11,15-tetramethylhexadecyl]oxy}propoxy]phosphinato}oxy)phosphinato]cytidine + PPi  (cytosol)

2. rxn41413_c0, EC 2.7.8.38
   L-Serine + 5'-O-[({[(2S)-2,3-bis{[(3R,7R,11R)-3,7,11,15-tetramethylhexadecyl]oxy}propoxy]phosphinato}oxy)phosphinato]cytidine -> CMP + H+ + (2S,8S,13R,17R,21R)-2-azaniumyl-13,17,21,25-tetramethyl-5-oxido-8-{[(3R,7R,11R)-3,7,11,15-tetramethylhexadecyl]oxy}-4,6,10-trioxa-5-phosphahexacosan-1-oate 5-oxide  (cytosol)

3. rxn45998_c0
   H+ + (2S,8S,13R,17R,21R)-2-azaniumyl-13,17,21,25-tetramethyl-5-oxido-8-{[(3R,7R,11R)-3,7,11,15-tetramethylhexadecyl]oxy}-4,6,10-trioxa-5-phosphahexacosan-1-oate 5-oxide -> CO2 + 2,3-O-phytanyl-sn-glycero-1-phosphoethanolamine  (cytosol)

4. archaetidylserine decarboxylase (rxn21234_c0)
   H+ + (2S,8S,12E,16E,20E)-2-azaniumyl-13,17,21,25-tetramethyl-5-oxido-8-{[(2E,6E,10E)-3,7,11,15-tetramethylhexadeca-2,6,10,14-tetraen-1-yl]oxy}-4,6,10-trioxa-5-phosphahexacosa-12,16,20,24-tetraen-1-oate 5-oxide -> CO2 + 2,3-bis-O-geranylgeranyl-sn-glycero-1-phosphoethanolamine  (cytosol)